Tropane, piperidine and pyridine alkaloid biosynthesis in Francisella tularensis subsp. tularensis TI0902
Subsystem of Path2Models BMID000000141413, a genome-scale metabolic model of Francisella tularensis subsp. tularensis TI0902. It holds 2 reactions and 2 genes.
The model assigns no subsystems; reactions are grouped by the KEGG pathway of their KEGG reaction, so a group may be only a fragment of its pathway. Arrows are two-way because the pipeline did not curate directions.

1. L-Phenylalanine:2-oxoglutarate aminotransferase (MNXR32168_i), EC 2.6.1.1, 2.6.1.24, 2.6.1.42, 2.6.1.5, 2.6.1.57, 2.6.1.58, 2.6.1.60, 2.6.1.7, 2.6.1.9
   2-oxoglutarate + L-phenylalanine <-> keto-phenylpyruvate + L-glutamate  (intracellular)
   Genes: FTV_0839 or FTV_1114

2. L-phenylalanine:pyruvate aminotransferase (MNXR8072_i), EC 2.6.1.58
   pyruvate + L-phenylalanine <-> keto-phenylpyruvate + L-alanine zwitterion  (intracellular)
   Genes: FTV_0839 or FTV_1114

Genes: FTV_0839, FTV_1114